Gut microbiome atlas model msp_0376: Streptomycin biosynthesis
Organism: [Bacteroides] pectinophilus (metagenomic species pangenome msp_0376)
7 reactions.
The model file names no subsystems; reactions are grouped by the subsystem or pathway that their identifiers have in BiGG, VMH, KEGG or MetaCyc, so a group may be only a fragment of its pathway.

1. ATP:D-glucose 6-phosphotransferase, EC 2.7.1.1, 2.7.1.2
   ATP + D-Glucose → ADP + D-glucose-6-phosphate  (cytosol)

2. myo-Inositol:NAD+ 2-oxidoreductase, EC 1.1.1.18
   NADH + H+ + 2-Inosose → NAD + L-Inositol  (cytosol)

3. 1D-myo-Inositol 3-phosphate phosphahydrolase, EC 3.1.3.25
   H2O + Inositol 3-phosphate → Phosphate + H+ + L-Inositol  (cytosol)

4. dTTP:alpha-D-glucose-1-phosphate thymidylyltransferase, EC 2.7.7.24, 2.7.7.33
   Glucose-1-phosphate + TTP ⇌ PPi + dTDPglucose  (cytosol)

5. dTDPglucose 4,6-hydro-lyase, EC 4.2.1.46
   dTDPglucose → H2O + dTDP-4-oxo-6-deoxy-D-glucose  (cytosol)

6. dTDP-4-dehydro-6-deoxy-D-glucose 3,5-epimerase, EC 5.1.3.13
   dTDP-4-oxo-6-deoxy-D-glucose ⇌ dTDP-4-oxo-L-rhamnose  (cytosol)

7. dTDP-6-deoxy-L-mannose:NADP+ 4-oxidoreductase, EC 1.1.1.133
   NADPH + H+ + dTDP-4-oxo-L-rhamnose → NADP + dTDP-rhamnose  (cytosol)